Pathway: Biosynthesis of secondary metabolites - Xanthomonas prunicola (part 1 of 3)
KEGG pathway xpr01110
Organism: Xanthomonas prunicola (Prokaryotes > Bacteria > other Gammaproteobacteria > Xanthomonas)
The steps and any description are KEGG's general ones. This genome's genes are matched to them by orthology.
Class: Pathway map

Valine/isoleucine biosynthesis, pyruvate => valine / 2-oxobutanoate => isoleucine (module M00019, complete in this genome)
(1) Pyruvate <=> (S)-2-Acetolactate. (S)-2-Acetolactate + CO2 <=> 2 Pyruvate (R00226, EC 2.2.1.6). Catalysed by acetolactate synthase I/II/III large subunit: ilvG (MUG10_14675); acetolactate synthase II small subunit: MUG10_14670.
(2) (S)-2-Acetolactate <=> 3-Hydroxy-3-methyl-2-oxobutanoic acid (R05071, EC 1.1.1.86). Catalysed by ketol-acid reductoisomerase: ilvC (MUG10_14680).
(3) 3-Hydroxy-3-methyl-2-oxobutanoic acid <=> (R)-2,3-Dihydroxy-3-methylbutanoate. (R)-2,3-Dihydroxy-3-methylbutanoate + NADP+ <=> 3-Hydroxy-3-methyl-2-oxobutanoic acid + NADPH + H+ (R04440, EC 1.1.1.86). Catalysed by ketol-acid reductoisomerase: ilvC.
- Alternative to steps 2-3: (S)-2-Acetolactate => (R)-2,3-Dihydroxy-3-methylbutanoate. (R)-2,3-Dihydroxy-3-methylbutanoate + NADP+ <=> (S)-2-Acetolactate + NADPH + H+ (R04439, EC 1.1.1.86). Catalysed by ketol-acid reductoisomerase: ilvC.
(4) (R)-2,3-Dihydroxy-3-methylbutanoate <=> 3-Methyl-2-oxobutanoic acid. (R)-2,3-Dihydroxy-3-methylbutanoate <=> 3-Methyl-2-oxobutanoic acid + H2O (R04441, EC 4.2.1.9). Catalysed by dihydroxy-acid dehydratase: ilvD (MUG10_08555).
(5) 3-Methyl-2-oxobutanoic acid <=> L-Valine. L-Valine + 2-Oxoglutarate <=> 3-Methyl-2-oxobutanoic acid + L-Glutamate (R01214, EC 2.6.1.42). Catalysed by branched-chain amino acid aminotransferase: MUG10_05440.
(6) New starting compound: 2-Oxobutanoate <=> (S)-2-Aceto-2-hydroxybutanoate. Pyruvate + 2-Oxobutanoate <=> (S)-2-Aceto-2-hydroxybutanoate + CO2 (R08648, EC 2.2.1.6). Catalysed by acetolactate synthase I/II/III large subunit: ilvG; acetolactate synthase II small subunit: MUG10_14670.
(7) (S)-2-Aceto-2-hydroxybutanoate <=> (R)-3-Hydroxy-3-methyl-2-oxopentanoate (R05069, EC 1.1.1.86). Catalysed by ketol-acid reductoisomerase: ilvC.
(8) (R)-3-Hydroxy-3-methyl-2-oxopentanoate <=> (R)-2,3-Dihydroxy-3-methylpentanoate. (R)-2,3-Dihydroxy-3-methylpentanoate + NADP+ <=> (R)-3-Hydroxy-3-methyl-2-oxopentanoate + NADPH + H+ (R05068, EC 1.1.1.86). Catalysed by ketol-acid reductoisomerase: ilvC.
(9) (R)-2,3-Dihydroxy-3-methylpentanoate <=> (S)-3-Methyl-2-oxopentanoic acid. (R)-2,3-Dihydroxy-3-methylpentanoate <=> (S)-3-Methyl-2-oxopentanoic acid + H2O (R05070, EC 4.2.1.9). Catalysed by dihydroxy-acid dehydratase: ilvD.
(10) (S)-3-Methyl-2-oxopentanoic acid <=> L-Isoleucine. L-Isoleucine + 2-Oxoglutarate <=> (S)-3-Methyl-2-oxopentanoic acid + L-Glutamate (R02199, EC 2.6.1.42). Catalysed by branched-chain amino acid aminotransferase: MUG10_05440.

Histidine biosynthesis, PRPP => histidine (module M00026, complete in this genome)
(1) 5-Phospho-alpha-D-ribose 1-diphosphate <=> 1-(5-Phospho-D-ribosyl)-ATP. 1-(5-Phospho-D-ribosyl)-ATP + Diphosphate <=> ATP + 5-Phospho-alpha-D-ribose 1-diphosphate (R01071, EC 2.4.2.17). Catalysed by ATP phosphoribosyltransferase: hisG (MUG10_22805).
(2) 1-(5-Phospho-D-ribosyl)-ATP <=> Phosphoribosyl-AMP. 1-(5-Phospho-D-ribosyl)-ATP + H2O <=> Phosphoribosyl-AMP + Diphosphate (R04035, EC 3.6.1.31). Catalysed by phosphoribosyl-AMP cyclohydrolase / phosphoribosyl-ATP pyrophosphohydrolase: hisIE (MUG10_22770).
(3) Phosphoribosyl-AMP <=> 5-(5-Phospho-D-ribosylaminoformimino)-1-(5-phosphoribosyl)-imidazole-4-carboxamide. Phosphoribosyl-AMP + H2O <=> 5-(5-Phospho-D-ribosylaminoformimino)-1-(5-phosphoribosyl)-imidazole-4-carboxamide (R04037, EC 3.5.4.19). Catalysed by phosphoribosyl-AMP cyclohydrolase / phosphoribosyl-ATP pyrophosphohydrolase: hisIE.
(4) 5-(5-Phospho-D-ribosylaminoformimino)-1-(5-phosphoribosyl)-imidazole-4-carboxamide <=> N-(5'-Phospho-D-1'-ribulosylformimino)-5-amino-1-(5''-phospho-D-ribosyl)-4-imidazolecarboxamide (R04640, EC 5.3.1.16). Catalysed by phosphoribosylformimino-5-aminoimidazole carboxamide ribotide isomerase: hisA (MUG10_22780).
(5) N-(5'-Phospho-D-1'-ribulosylformimino)-5-amino-1-(5''-phospho-D-ribosyl)-4-imidazolecarboxamide <=> D-erythro-1-(Imidazol-4-yl)glycerol 3-phosphate. N-(5'-Phospho-D-1'-ribulosylformimino)-5-amino-1-(5''-phospho-D-ribosyl)-4-imidazolecarboxamide + L-Glutamine <=> D-erythro-1-(Imidazol-4-yl)glycerol 3-phosphate + 1-(5'-Phosphoribosyl)-5-amino-4-imidazolecarboxamide + L-Glutamate (R04558, EC 4.3.2.10). Catalysed by imidazole glycerol-phosphate synthase subunit HisF: hisF (MUG10_22775); imidazole glycerol-phosphate synthase subunit HisH: hisH (MUG10_22785).
(6) D-erythro-1-(Imidazol-4-yl)glycerol 3-phosphate <=> 3-(Imidazol-4-yl)-2-oxopropyl phosphate. D-erythro-1-(Imidazol-4-yl)glycerol 3-phosphate <=> 3-(Imidazol-4-yl)-2-oxopropyl phosphate + H2O (R03457, EC 4.2.1.19). Catalysed by imidazoleglycerol-phosphate dehydratase / histidinol-phosphatase: hisB (MUG10_22790).
(7) 3-(Imidazol-4-yl)-2-oxopropyl phosphate <=> L-Histidinol phosphate. L-Histidinol phosphate + 2-Oxoglutarate <=> 3-(Imidazol-4-yl)-2-oxopropyl phosphate + L-Glutamate (R03243, EC 2.6.1.9). Catalysed by histidinol-phosphate aminotransferase: MUG10_01320, MUG10_14865, hisC (MUG10_22795).
(8) L-Histidinol phosphate <=> L-Histidinol. L-Histidinol phosphate + H2O <=> L-Histidinol + Orthophosphate (R03013, EC 3.1.3.15). Catalysed by imidazoleglycerol-phosphate dehydratase / histidinol-phosphatase: hisB.
(9) L-Histidinol <=> L-Histidinal. L-Histidinol + NAD+ <=> L-Histidinal + NADH + H+ (R03012, EC 1.1.1.23). Catalysed by histidinol dehydrogenase: hisD (MUG10_22800).
(10) L-Histidinal <=> L-Histidine. L-Histidinal + H2O + NAD+ <=> L-Histidine + NADH + H+ (R01163, EC 1.1.1.23). Catalysed by histidinol dehydrogenase: hisD.

Shikimate pathway, phosphoenolpyruvate + erythrose-4P => chorismate (module M00022, complete in this genome)
(1) Phosphoenolpyruvate + D-Erythrose 4-phosphate <=> 2-Dehydro-3-deoxy-D-arabino-heptonate 7-phosphate. Phosphoenolpyruvate + D-Erythrose 4-phosphate + H2O <=> 2-Dehydro-3-deoxy-D-arabino-heptonate 7-phosphate + Orthophosphate (R01826, EC 2.5.1.54). Catalysed by 3-deoxy-7-phosphoheptulonate synthase: MUG10_05065, MUG10_07565.
(2) 2-Dehydro-3-deoxy-D-arabino-heptonate 7-phosphate <=> 3-Dehydroquinate. 2-Dehydro-3-deoxy-D-arabino-heptonate 7-phosphate <=> 3-Dehydroquinate + Orthophosphate (R03083, EC 4.2.3.4). Catalysed by 3-dehydroquinate synthase: aroB (MUG10_16805).
(3) 3-Dehydroquinate <=> 3-Dehydroshikimate. 3-Dehydroquinate <=> 3-Dehydroshikimate + H2O (R03084, EC 4.2.1.10). Catalysed by 3-dehydroquinate dehydratase I: MUG10_11220; 3-dehydroquinate dehydratase II: aroQ (MUG10_07640).
(4) 3-Dehydroshikimate <=> Shikimate. Shikimate + NADP+ <=> 3-Dehydroshikimate + NADPH + H+ (R02413, EC 1.1.1.25). Catalysed by shikimate dehydrogenase: aroE (MUG10_11965).
(5) Shikimate <=> Shikimate 3-phosphate. ATP + Shikimate <=> ADP + Shikimate 3-phosphate (R02412, EC 2.7.1.71). Catalysed by shikimate kinase: MUG10_16810.
(6) Shikimate 3-phosphate <=> 5-O-(1-Carboxyvinyl)-3-phosphoshikimate. Phosphoenolpyruvate + Shikimate 3-phosphate <=> Orthophosphate + 5-O-(1-Carboxyvinyl)-3-phosphoshikimate (R03460, EC 2.5.1.19). Catalysed by 3-phosphoshikimate 1-carboxyvinyltransferase: aroA (MUG10_01195).
(7) 5-O-(1-Carboxyvinyl)-3-phosphoshikimate <=> Chorismate. 5-O-(1-Carboxyvinyl)-3-phosphoshikimate <=> Chorismate + Orthophosphate (R01714, EC 4.2.3.5). Catalysed by chorismate synthase: aroC (MUG10_18250).

Tryptophan biosynthesis, chorismate => tryptophan (module M00023, complete in this genome)
(1) Chorismate <=> Anthranilate. Chorismate + Ammonia <=> Anthranilate + Pyruvate + H2O (R00985, EC 4.1.3.27). Catalysed by anthranilate synthase component I: trpE (MUG10_07890); anthranilate synthase component II: MUG10_07875. Alternatively: Chorismate + L-Glutamine <=> Anthranilate + Pyruvate + L-Glutamate (R00986, EC 4.1.3.27). Catalysed by anthranilate synthase component I: trpE; anthranilate synthase component II: MUG10_07875.
(2) Anthranilate <=> N-(5-Phospho-D-ribosyl)anthranilate. N-(5-Phospho-D-ribosyl)anthranilate + Diphosphate <=> Anthranilate + 5-Phospho-alpha-D-ribose 1-diphosphate (R01073, EC 2.4.2.18). Catalysed by anthranilate phosphoribosyltransferase: trpD (MUG10_07865).
(3) N-(5-Phospho-D-ribosyl)anthranilate <=> 1-(2-Carboxyphenylamino)-1-deoxy-D-ribulose 5-phosphate (R03509, EC 5.3.1.24). Catalysed by phosphoribosylanthranilate isomerase: MUG10_18285.
(4) 1-(2-Carboxyphenylamino)-1-deoxy-D-ribulose 5-phosphate <=> Indoleglycerol phosphate. 1-(2-Carboxyphenylamino)-1-deoxy-D-ribulose 5-phosphate <=> Indoleglycerol phosphate + CO2 + H2O (R03508, EC 4.1.1.48). Catalysed by indole-3-glycerol phosphate synthase: trpC (MUG10_07860).
(5) Indoleglycerol phosphate <=> L-Tryptophan. L-Serine + Indoleglycerol phosphate <=> L-Tryptophan + D-Glyceraldehyde 3-phosphate + H2O (R02722, EC 4.2.1.20). Catalysed by tryptophan synthase alpha chain: trpA (MUG10_18310); tryptophan synthase beta chain: trpB (MUG10_18300).

Glyoxylate cycle (module M00012, complete in this genome)
(1) Acetyl-CoA + Oxaloacetate <=> Citrate. Citrate + CoA <=> Acetyl-CoA + H2O + Oxaloacetate (R00351, EC 2.3.3.1, 2.3.3.5). Catalysed by citrate synthase: MUG10_15120; 2-methylcitrate synthase: prpC (MUG10_04175).
(2) Citrate <=> cis-Aconitate. Citrate <=> cis-Aconitate + H2O (R01325, EC 4.2.1.3). Catalysed by aconitate hydratase: acnA (MUG10_22555); aconitate hydratase 2 / 2-methylisocitrate dehydratase: acnB (MUG10_22540).
(3) cis-Aconitate <=> Isocitrate. Isocitrate <=> cis-Aconitate + H2O (R01900, EC 4.2.1.3). Catalysed by aconitate hydratase: acnA; aconitate hydratase 2 / 2-methylisocitrate dehydratase: acnB.
(4) Isocitrate <=> Glyoxylate. Isocitrate <=> Succinate + Glyoxylate (R00479, EC 4.1.3.1). Catalysed by isocitrate/methylisocitrate lyase: aceA (MUG10_09020).
(5) Acetyl-CoA + Glyoxylate <=> (S)-Malate. (S)-Malate + CoA <=> Acetyl-CoA + H2O + Glyoxylate (R00472, EC 2.3.3.9). Catalysed by malate synthase: aceB (MUG10_09025).
(6) (S)-Malate <=> Oxaloacetate. (S)-Malate + NAD+ <=> Oxaloacetate + NADH + H+ (R00342, EC 1.1.1.37). Catalysed by malate dehydrogenase: MUG10_05035.

Pantothenate biosynthesis, valine/L-aspartate => pantothenate (module M00119, complete in this genome)
(1) L-Valine <=> 3-Methyl-2-oxobutanoic acid. Reaction R01214 (MUG10_05440), as in step 5 of module M00019.
(2) 3-Methyl-2-oxobutanoic acid <=> 2-Dehydropantoate. 5,10-Methylenetetrahydrofolate + 3-Methyl-2-oxobutanoic acid + H2O <=> Tetrahydrofolate + 2-Dehydropantoate (R01226, EC 2.1.2.11). Catalysed by 3-methyl-2-oxobutanoate hydroxymethyltransferase: panB (MUG10_00045).
(3) 2-Dehydropantoate <=> (R)-Pantoate. (R)-Pantoate + NADP+ <=> 2-Dehydropantoate + NADPH + H+ (R02472, EC 1.1.1.169). Catalysed by 2-dehydropantoate 2-reductase: panE (MUG10_11805).
(4) New starting compound: L-Aspartate <=> beta-Alanine. L-Aspartate <=> beta-Alanine + CO2 (R00489, EC 4.1.1.11). Catalysed by aspartate 1-decarboxylase: MUG10_00035.
(5) (R)-Pantoate + beta-Alanine <=> Pantothenate. ATP + (R)-Pantoate + beta-Alanine <=> AMP + Diphosphate + Pantothenate (R02473, EC 6.3.2.1). Catalysed by pantoate--beta-alanine ligase: panC (MUG10_00040).

Leucine biosynthesis, 2-oxoisovalerate => 2-oxoisocaproate (module M00432, complete in this genome)
(1) 3-Methyl-2-oxobutanoic acid + Acetyl-CoA <=> alpha-Isopropylmalate. alpha-Isopropylmalate + CoA <=> Acetyl-CoA + 3-Methyl-2-oxobutanoic acid + H2O (R01213, EC 2.3.3.13). Catalysed by 2-isopropylmalate synthase: MUG10_14660.
(2) alpha-Isopropylmalate <=> (2R,3S)-3-Isopropylmalate. alpha-Isopropylmalate <=> 2-Isopropylmaleate + H2O (R03968, EC 4.2.1.33). Catalysed by 3-isopropylmalate/(R)-2-methylmalate dehydratase large subunit: leuC (MUG10_14640); 3-isopropylmalate/(R)-2-methylmalate dehydratase small subunit: leuD (MUG10_14645). Then: (2R,3S)-3-Isopropylmalate <=> 2-Isopropylmaleate + H2O (R04001, EC 4.2.1.33). Catalysed by 3-isopropylmalate/(R)-2-methylmalate dehydratase large subunit: leuC; 3-isopropylmalate/(R)-2-methylmalate dehydratase small subunit: leuD.
(3) (2R,3S)-3-Isopropylmalate => 4-Methyl-2-oxopentanoate. (2R,3S)-3-Isopropylmalate + NAD+ <=> (2S)-2-Isopropyl-3-oxosuccinate + NADH + H+ (R04426, EC 1.1.1.85). Catalysed by 3-isopropylmalate dehydrogenase: leuB (MUG10_14655). Then: 4-Methyl-2-oxopentanoate + CO2 <=> (2S)-2-Isopropyl-3-oxosuccinate (R01652). Non-enzymatic.

dTDP-L-Rha biosynthesis, Glc-1P => dTDP-L-Rha (module M00793, complete in this genome)
(1) D-Glucose 1-phosphate <=> dTDP-glucose. dTTP + D-Glucose 1-phosphate <=> Diphosphate + dTDP-glucose (R02328, EC 2.7.7.24). Catalysed by glucose-1-phosphate thymidylyltransferase: rfbA (MUG10_14005).
(2) dTDP-glucose <=> dTDP-4-oxo-6-deoxy-D-glucose. dTDP-glucose <=> dTDP-4-oxo-6-deoxy-D-glucose + H2O (R06513, EC 4.2.1.46). Catalysed by dTDP-glucose 4,6-dehydratase: rfbB (MUG10_14000).
(3) dTDP-4-oxo-6-deoxy-D-glucose <=> dTDP-4-dehydro-beta-L-rhamnose (R06514, EC 5.1.3.13). Catalysed by dTDP-4-dehydrorhamnose 3,5-epimerase: rfbC (MUG10_14010).
(4) dTDP-4-dehydro-beta-L-rhamnose <=> dTDP-L-rhamnose. dTDP-L-rhamnose + NADP+ <=> dTDP-4-dehydro-beta-L-rhamnose + NADPH + H+ (R02777, EC 1.1.1.133). Catalysed by dTDP-4-dehydrorhamnose reductase: rfbD (MUG10_14015).

Phenylalanine biosynthesis, chorismate => phenylpyruvate => phenylalanine (module M00024, complete in this genome)
(1) Chorismate <=> Prephenate (R01715, EC 5.4.99.5). Catalysed by chorismate mutase: MUG10_13700; chorismate mutase / prephenate dehydratase: pheA (MUG10_01200).
(2) Prephenate <=> Phenylpyruvate. Prephenate <=> Phenylpyruvate + H2O + CO2 (R01373, EC 4.2.1.51). Catalysed by chorismate mutase / prephenate dehydratase: pheA.
(3) Phenylpyruvate <=> L-Phenylalanine. L-Phenylalanine + 2-Oxoglutarate <=> Phenylpyruvate + L-Glutamate (R00694, EC 2.6.1.57, 2.6.1.9). Catalysed by histidinol-phosphate aminotransferase: MUG10_01320, MUG10_14865, hisC; aromatic-amino-acid transaminase: MUG10_09800.

Heme biosynthesis, plants and bacteria, glutamate => heme (module M00121, partly present)
(1) L-Glutamate <=> L-Glutamyl-tRNA(Glu). tRNA(Glu) + L-Glutamate + ATP <=> L-Glutamyl-tRNA(Glu) + Diphosphate + AMP (R05578, EC 6.1.1.17). Catalysed by glutamyl-tRNA synthetase: gltX (MUG10_17610).
(2) L-Glutamyl-tRNA(Glu) <=> (S)-4-Amino-5-oxopentanoate. L-Glutamyl-tRNA(Glu) + NADPH + H+ <=> (S)-4-Amino-5-oxopentanoate + tRNA(Glu) + NADP+ (R04109, EC 1.2.1.70). Catalysed by glutamyl-tRNA reductase: hemA (MUG10_05350).
(3) (S)-4-Amino-5-oxopentanoate <=> 5-Aminolevulinate. 5-Aminolevulinate <=> (S)-4-Amino-5-oxopentanoate (R02272, EC 5.4.3.8). Catalysed by glutamate-1-semialdehyde 2,1-aminomutase: hemL (MUG10_14885).
(4) 5-Aminolevulinate <=> Porphobilinogen. 2 5-Aminolevulinate <=> Porphobilinogen + 2 H2O (R00036, EC 4.2.1.24). Catalysed by porphobilinogen synthase: hemB (MUG10_11915).
(5) Porphobilinogen <=> Hydroxymethylbilane. Reaction R00084. No gene is listed for this step.
(6) Hydroxymethylbilane <=> Uroporphyrinogen III. Hydroxymethylbilane <=> Uroporphyrinogen III + H2O (R03165, EC 4.2.1.75). Catalysed by uroporphyrinogen-III synthase: MUG10_09240.
(7) Uroporphyrinogen III <=> Coproporphyrinogen III. Uroporphyrinogen III <=> Coproporphyrinogen III + 4 CO2 (R03197, EC 4.1.1.37). Catalysed by uroporphyrinogen decarboxylase: hemE (MUG10_16795).
(8) Coproporphyrinogen III <=> Protoporphyrinogen IX. Coproporphyrinogen III + Oxygen <=> Protoporphyrinogen IX + 2 CO2 + 2 H2O (R03220, EC 1.3.3.3). Catalysed by coproporphyrinogen III oxidase: hemF (MUG10_11575).
(9) Protoporphyrinogen IX => Protoporphyrin. Protoporphyrinogen IX + 3 Acceptor <=> Protoporphyrin + 3 Reduced acceptor (R12605, EC 1.3.99.-). Catalysed by protoporphyrinogen IX oxidase: MUG10_02705.
(10) Protoporphyrin <=> Heme. Protoporphyrin + Fe2+ <=> Heme + 2 H+ (R00310, EC 4.98.1.1). Catalysed by protoporphyrin/coproporphyrin ferrochelatase: hemH (MUG10_11140).

C5 isoprenoid biosynthesis, non-mevalonate pathway (module M00096, partly present)
(1) D-Glyceraldehyde 3-phosphate + Pyruvate <=> 1-Deoxy-D-xylulose 5-phosphate. Pyruvate + D-Glyceraldehyde 3-phosphate <=> 1-Deoxy-D-xylulose 5-phosphate + CO2 (R05636, EC 2.2.1.7). Catalysed by 1-deoxy-D-xylulose-5-phosphate synthase: dxs (MUG10_18825).
(2) 1-Deoxy-D-xylulose 5-phosphate <=> 2-C-Methyl-D-erythritol 4-phosphate. 2-C-Methyl-D-erythritol 4-phosphate + NADP+ <=> 1-Deoxy-D-xylulose 5-phosphate + NADPH + H+ (R05688, EC 1.1.1.267). Catalysed by 1-deoxy-D-xylulose-5-phosphate reductoisomerase: MUG10_02630.
(3) 2-C-Methyl-D-erythritol 4-phosphate <=> 4-(Cytidine 5'-diphospho)-2-C-methyl-D-erythritol. 2-C-Methyl-D-erythritol 4-phosphate + CTP <=> 4-(Cytidine 5'-diphospho)-2-C-methyl-D-erythritol + Diphosphate (R05633, EC 2.7.7.60). Catalysed by 2-C-methyl-D-erythritol 4-phosphate cytidylyltransferase: ispD (MUG10_00375).
(4) 4-(Cytidine 5'-diphospho)-2-C-methyl-D-erythritol <=> 2-Phospho-4-(cytidine 5'-diphospho)-2-C-methyl-D-erythritol. 4-(Cytidine 5'-diphospho)-2-C-methyl-D-erythritol + ATP <=> 2-Phospho-4-(cytidine 5'-diphospho)-2-C-methyl-D-erythritol + ADP (R05634, EC 2.7.1.148). Catalysed by 4-diphosphocytidyl-2-C-methyl-D-erythritol kinase: ispE (MUG10_05335).
(5) 2-Phospho-4-(cytidine 5'-diphospho)-2-C-methyl-D-erythritol <=> 2-C-Methyl-D-erythritol 2,4-cyclodiphosphate. 2-Phospho-4-(cytidine 5'-diphospho)-2-C-methyl-D-erythritol <=> 2-C-Methyl-D-erythritol 2,4-cyclodiphosphate + CMP (R05637, EC 4.6.1.12). Catalysed by 2-C-methyl-D-erythritol 2,4-cyclodiphosphate synthase: ispF (MUG10_00370).
(6) 2-C-Methyl-D-erythritol 2,4-cyclodiphosphate <=> 1-Hydroxy-2-methyl-2-butenyl 4-diphosphate. 2-C-Methyl-D-erythritol 2,4-cyclodiphosphate + 2 Reduced ferredoxin <=> 1-Hydroxy-2-methyl-2-butenyl 4-diphosphate + H2O + 2 Oxidized ferredoxin (R08689, EC 1.17.7.1). Catalysed by (E)-4-hydroxy-3-methylbut-2-enyl-diphosphate synthase: ispG (MUG10_22950). Alternatively: 1-Hydroxy-2-methyl-2-butenyl 4-diphosphate + H2O + Oxidized flavodoxin <=> 2-C-Methyl-D-erythritol 2,4-cyclodiphosphate + Reduced flavodoxin (R10859, EC 1.17.7.3). Catalysed by (E)-4-hydroxy-3-methylbut-2-enyl-diphosphate synthase: ispG.
(7) 1-Hydroxy-2-methyl-2-butenyl 4-diphosphate <=> Isopentenyl diphosphate. 1-Hydroxy-2-methyl-2-butenyl 4-diphosphate + 2 Reduced ferredoxin + 2 H+ <=> Isopentenyl diphosphate + 2 Oxidized ferredoxin + H2O (R05884, EC 1.17.7.4). Catalysed by 4-hydroxy-3-methylbut-2-en-1-yl diphosphate reductase: ispH (MUG10_03510).
(8) Isopentenyl diphosphate <=> Dimethylallyl diphosphate. Reaction R01123. No gene is listed for this step.

Riboflavin biosynthesis, plants and bacteria, GTP => riboflavin/FMN/FAD (module M00125, partly present)
(1) GTP <=> 2,5-Diamino-6-(5-phospho-D-ribosylamino)pyrimidin-4(3H)-one. GTP + 4 H2O <=> Formate + 2,5-Diamino-6-(5-phospho-D-ribosylamino)pyrimidin-4(3H)-one + 2 Orthophosphate (R00425, EC 3.5.4.25). Catalysed by GTP cyclohydrolase II: ribA (MUG10_12990); 3,4-dihydroxy 2-butanone 4-phosphate synthase / GTP cyclohydrolase II: ribB (MUG10_06270).
(2) 2,5-Diamino-6-(5-phospho-D-ribosylamino)pyrimidin-4(3H)-one <=> 5-Amino-6-(5'-phosphoribosylamino)uracil. 2,5-Diamino-6-(5-phospho-D-ribosylamino)pyrimidin-4(3H)-one + H2O <=> 5-Amino-6-(5'-phosphoribosylamino)uracil + Ammonia (R03459, EC 3.5.4.26). Catalysed by diaminohydroxyphosphoribosylaminopyrimidine deaminase / 5-amino-6-(5-phosphoribosylamino)uracil reductase: ribD (MUG10_06285).
(3) 5-Amino-6-(5'-phosphoribosylamino)uracil <=> 5-Amino-6-(5'-phospho-D-ribitylamino)uracil. 5-Amino-6-(5'-phospho-D-ribitylamino)uracil + NADP+ <=> 5-Amino-6-(5'-phosphoribosylamino)uracil + NADPH + H+ (R03458, EC 1.1.1.193). Catalysed by diaminohydroxyphosphoribosylaminopyrimidine deaminase / 5-amino-6-(5-phosphoribosylamino)uracil reductase: ribD.
(4) 5-Amino-6-(5'-phospho-D-ribitylamino)uracil <=> 5-Amino-6-(1-D-ribitylamino)uracil. 5-Amino-6-(5'-phospho-D-ribitylamino)uracil + H2O <=> 5-Amino-6-(1-D-ribitylamino)uracil + Orthophosphate (R07280, EC 3.1.3.104). Catalysed by FMN hydrolase / 5-amino-6-(5-phospho-D-ribitylamino)uracil phosphatase: MUG10_12205.
(5) New starting compound: D-Ribulose 5-phosphate <=> L-3,4-Dihydroxybutan-2-one 4-phosphate. D-Ribulose 5-phosphate <=> L-3,4-Dihydroxybutan-2-one 4-phosphate + Formate (R07281, EC 4.1.99.12). Catalysed by 3,4-dihydroxy 2-butanone 4-phosphate synthase / GTP cyclohydrolase II: ribB.
(6) 5-Amino-6-(1-D-ribitylamino)uracil + L-3,4-Dihydroxybutan-2-one 4-phosphate <=> 6,7-Dimethyl-8-(D-ribityl)lumazine. 5-Amino-6-(1-D-ribitylamino)uracil + L-3,4-Dihydroxybutan-2-one 4-phosphate <=> 6,7-Dimethyl-8-(D-ribityl)lumazine + 2 H2O + Orthophosphate (R04457, EC 2.5.1.78). Catalysed by 6,7-dimethyl-8-ribityllumazine synthase: ribH (MUG10_06265).
(7) 6,7-Dimethyl-8-(D-ribityl)lumazine <=> Riboflavin. 2 6,7-Dimethyl-8-(D-ribityl)lumazine <=> Riboflavin + 5-Amino-6-(1-D-ribitylamino)uracil (R00066, EC 2.5.1.9). Catalysed by riboflavin synthase: MUG10_06275.
(8) Riboflavin <=> FMN. Reaction R00549. No gene is listed for this step.
(9) FMN <=> FAD. Reaction R00161. No gene is listed for this step.

Ubiquinone biosynthesis, prokaryotes, chorismate (+ polyprenyl-PP) => ubiquinol (module M00117, partly present)
(1) Chorismate <=> 4-Hydroxybenzoate. 4-Hydroxybenzoate + Pyruvate <=> Chorismate (R01302, EC 4.1.3.40). Catalysed by chorismate lyase / 3-hydroxybenzoate synthase: MUG10_11600.
(2) 4-Hydroxybenzoate + all-trans-Polyprenyl diphosphate <=> 4-Hydroxy-3-polyprenylbenzoate. all-trans-Polyprenyl diphosphate + 4-Hydroxybenzoate <=> 4-Hydroxy-3-polyprenylbenzoate + Diphosphate (R05000, EC 2.5.1.39). Catalysed by 4-hydroxybenzoate polyprenyltransferase: ubiA (MUG10_08315).
(3) 4-Hydroxy-3-polyprenylbenzoate <=> 2-Polyprenylphenol. Reaction R04985. No gene is listed for this step.
(4) 2-Polyprenylphenol <=> 2-Polyprenyl-6-hydroxyphenol. Reaction R08768. No gene is listed for this step.
(5) 2-Polyprenyl-6-hydroxyphenol <=> 2-Polyprenyl-6-methoxyphenol. 2-Polyprenyl-6-hydroxyphenol + S-Adenosyl-L-methionine <=> 2-Polyprenyl-6-methoxyphenol + S-Adenosyl-L-homocysteine (R08769, EC 2.1.1.222). Catalysed by 2-polyprenyl-6-hydroxyphenyl methylase / 3-demethylubiquinone-9 3-methyltransferase: ubiG (MUG10_19685).
(6) 2-Polyprenyl-6-methoxyphenol <=> 2-Methoxy-6-all-trans-polyprenyl-1,4-benzoquinol. 2-Polyprenyl-6-methoxyphenol + Oxygen <=> 2-Methoxy-6-all-trans-polyprenyl-1,4-benzoquinol + H2O (R12658, EC 1.14.13.-). Catalysed by 2-octaprenyl-6-methoxyphenol hydroxylase: ubiH (MUG10_05715).
(7) 2-Methoxy-6-all-trans-polyprenyl-1,4-benzoquinol <=> 5-Methoxy-2-methyl-3-(all-trans-polyprenyl)benzene-1,4-diol. S-Adenosyl-L-methionine + 2-Methoxy-6-all-trans-polyprenyl-1,4-benzoquinol <=> S-Adenosyl-L-homocysteine + 5-Methoxy-2-methyl-3-(all-trans-polyprenyl)benzene-1,4-diol (R09737, EC 2.1.1.201). Catalysed by demethylmenaquinone methyltransferase / 2-methoxy-6-polyprenyl-1,4-benzoquinol methylase: ubiE (MUG10_06955).
(8) 5-Methoxy-2-methyl-3-(all-trans-polyprenyl)benzene-1,4-diol <=> 3-Demethylubiquinol. 5-Methoxy-2-methyl-3-(all-trans-polyprenyl)benzene-1,4-diol + Reduced acceptor + Oxygen <=> 3-Demethylubiquinol + Acceptor + H2O (R12067, EC 1.14.99.60). Catalysed by 3-demethoxyubiquinol 3-hydroxylase: MUG10_05710; 3-demethoxyubiquinol 3-hydroxylase: coq7 (MUG10_07835).
(9) 3-Demethylubiquinol <=> Ubiquinol. S-Adenosyl-L-methionine + 3-Demethylubiquinol <=> S-Adenosyl-L-homocysteine + Ubiquinol (R12657, EC 2.1.1.64). Catalysed by 2-polyprenyl-6-hydroxyphenyl methylase / 3-demethylubiquinone-9 3-methyltransferase: ubiG.

Lysine biosynthesis, DAP aminotransferase pathway, aspartate => lysine (module M00527, partly present)
(1) L-Aspartate <=> 4-Phospho-L-aspartate. ATP + L-Aspartate <=> ADP + 4-Phospho-L-aspartate (R00480, EC 2.7.2.4). Catalysed by bifunctional aspartokinase / homoserine dehydrogenase 1: thrA (MUG10_22850); bifunctional diaminopimelate decarboxylase / aspartate kinase: MUG10_17305.
(2) 4-Phospho-L-aspartate <=> L-Aspartate 4-semialdehyde. Reaction R02291. No gene is listed for this step.
(3) L-Aspartate 4-semialdehyde <=> (2S,4S)-4-Hydroxy-2,3,4,5-tetrahydrodipicolinate. L-Aspartate 4-semialdehyde + Pyruvate <=> (2S,4S)-4-Hydroxy-2,3,4,5-tetrahydrodipicolinate + H2O (R10147, EC 4.3.3.7). Catalysed by 4-hydroxy-tetrahydrodipicolinate synthase: dapA (MUG10_00180).
(4) (2S,4S)-4-Hydroxy-2,3,4,5-tetrahydrodipicolinate <=> 2,3,4,5-Tetrahydrodipicolinate. 2,3,4,5-Tetrahydrodipicolinate + NAD+ + H2O <=> (2S,4S)-4-Hydroxy-2,3,4,5-tetrahydrodipicolinate + NADH + H+ (R04198, EC 1.17.1.8). Catalysed by 4-hydroxy-tetrahydrodipicolinate reductase: dapB (MUG10_22640). Alternatively: 2,3,4,5-Tetrahydrodipicolinate + NADP+ + H2O <=> (2S,4S)-4-Hydroxy-2,3,4,5-tetrahydrodipicolinate + NADPH + H+ (R04199, EC 1.17.1.8). Catalysed by 4-hydroxy-tetrahydrodipicolinate reductase: dapB.
(5) 2,3,4,5-Tetrahydrodipicolinate <=> LL-2,6-Diaminoheptanedioate. Reaction R07613. No gene is listed for this step.
(6) LL-2,6-Diaminoheptanedioate <=> meso-2,6-Diaminoheptanedioate (R02735, EC 5.1.1.7). Catalysed by diaminopimelate epimerase: dapF (MUG10_07000).
(7) meso-2,6-Diaminoheptanedioate <=> L-Lysine. meso-2,6-Diaminoheptanedioate <=> L-Lysine + CO2 (R00451, EC 4.1.1.20). Catalysed by diaminopimelate decarboxylase: MUG10_15945; bifunctional diaminopimelate decarboxylase / aspartate kinase: MUG10_17305.

Siroheme biosynthesis, glutamyl-tRNA => siroheme (module M00846, partly present)
(1) L-Glutamyl-tRNA(Glu) <=> (S)-4-Amino-5-oxopentanoate. Reaction R04109 (hemA), as in step 2 of module M00121.
(2) (S)-4-Amino-5-oxopentanoate <=> 5-Aminolevulinate. Reaction R02272 (hemL), as in step 3 of module M00121.
(3) 5-Aminolevulinate <=> Porphobilinogen. Reaction R00036 (hemB), as in step 4 of module M00121.
(4) Porphobilinogen <=> Hydroxymethylbilane. Reaction R00084. No gene is listed for this step.
(5) Hydroxymethylbilane <=> Uroporphyrinogen III. Reaction R03165 (MUG10_09240), as in step 6 of module M00121.
(6) Uroporphyrinogen III <=> Precorrin 2. 2 S-Adenosyl-L-methionine + Uroporphyrinogen III <=> 2 S-Adenosyl-L-homocysteine + Precorrin 2 (R03194, EC 2.1.1.107). Catalysed by uroporphyrin-III C-methyltransferase: cobA (MUG10_21735); uroporphyrin-III C-methyltransferase: MUG10_09245.
(7) Precorrin 2 <=> Sirohydrochlorin. Precorrin 2 + NAD+ <=> Sirohydrochlorin + NADH + H+ (R03947, EC 1.3.1.76). Catalysed by precorrin-2 dehydrogenase: MUG10_21770.
(8) Sirohydrochlorin <=> Siroheme. Reaction R02864. No gene is listed for this step.
